blankName (saracardoso/Metabolic_Models): genome-scale metabolic model of Homo sapiens
File SMC10_SMC10-N_Memory CD8 Tcells.xml.gz in the GitHub repository saracardoso/Metabolic_Models.

The model has 11894 reactions, 7131 metabolites and 3052 genes. Metabolites by compartment: cytosol 2708, extracellular 1599, mitochondria 817, endoplasmic reticulum 783, peroxisome 422, lysosome 395, Golgi apparatus 286, nucleus 120, inner mitochondria 1.

Subsystems (reactions, genes):
- Transport reactions: 4034, 586
- Exchange/demand reactions: 1497, 0
- Drug metabolism: 572, 55
- Fatty acid oxidation: 455, 65
- Peptide metabolism: 242, 0
- Bile acid biosynthesis: 230, 97
- Formation and hydrolysis of cholesterol esters: 173, 4
- Leukotriene metabolism: 169, 205
- Carnitine shuttle (endoplasmic reticular): 131, 7
- Xenobiotics metabolism: 122, 98
- Sphingolipid metabolism: 120, 134
- Nucleotide metabolism: 118, 159
- Arachidonic acid metabolism: 118, 107
- Carnitine shuttle (mitochondrial): 112, 8
- Phenylalanine, tyrosine and tryptophan biosynthesis: 106, 109
- Purine metabolism: 104, 138
- Glycerophospholipid metabolism: 94, 109
- Inositol phosphate metabolism: 87, 108
- N-glycan metabolism: 84, 69
- Keratan sulfate degradation: 76, 13
- Omega-3 fatty acid metabolism: 75, 53
- Glycerolipid metabolism: 74, 66
- Pyrimidine metabolism: 73, 75
- Steroid metabolism: 73, 92
- Fatty acid activation (cytosolic): 67, 17
- Arginine and proline metabolism: 65, 53
- Glycine, serine and threonine metabolism: 63, 50
- Retinol metabolism: 63, 99
- Fatty acid biosynthesis: 62, 22
- Acyl-CoA hydrolysis: 62, 8
- Estrogen metabolism: 62, 71
- Folate metabolism: 62, 18
- Prostaglandin biosynthesis: 61, 39
- Beta oxidation of even-chain fatty acids (mitochondrial): 59, 13
- Keratan sulfate biosynthesis: 59, 22
- Cholesterol metabolism: 57, 31
- Carnitine shuttle (cytosolic): 56, 3
- Fatty acid activation (endoplasmic reticular): 55, 11
- Tyrosine metabolism: 53, 40
- Miscellaneous: 53, 68
- Valine, leucine, and isoleucine metabolism: 52, 48
- Beta oxidation of even-chain fatty acids (peroxisomal): 50, 9
- Blood group biosynthesis: 49, 16
- Tricarboxylic acid cycle and glyoxylate/dicarboxylate metabolism: 47, 53
- Chondroitin / heparan sulfate biosynthesis: 45, 44
- Vitamin E metabolism: 45, 55
- Chondroitin sulfate degradation: 44, 17
- Glycolysis / Gluconeogenesis: 40, 81
- Cysteine and methionine metabolism: 40, 39
- Glycosphingolipid biosynthesis-lacto and neolacto series: 40, 25
- Omega-6 fatty acid metabolism: 39, 38
- Starch and sucrose metabolism: 38, 31
- Beta oxidation of unsaturated fatty acids (n-9) (peroxisomal): 38, 9
- Beta oxidation of odd-chain fatty acids (mitochondrial): 38, 12
- Alanine, aspartate and glutamate metabolism: 37, 37
- Lysine metabolism: 37, 46
- Protein degradation: 35, 21
- Pyruvate metabolism: 33, 47
- Bile acid recycling: 33, 16
- Amino sugar and nucleotide sugar metabolism: 32, 31
- Fatty acid biosynthesis (unsaturated): 32, 15
- Glycosphingolipid biosynthesis-ganglio series: 32, 24
- Nicotinate and nicotinamide metabolism: 32, 48
- Fatty acid biosynthesis (even-chain): 30, 6
- Eicosanoid metabolism: 30, 32
- Heparan sulfate degradation: 30, 13
- Pentose phosphate pathway: 29, 29
- Fatty acid biosynthesis (odd-chain): 29, 1
- Linoleate metabolism: 29, 61
- Androgen metabolism: 29, 23
- Glycosylphosphatidylinositol (GPI)-anchor biosynthesis: 29, 25
- Vitamin D metabolism: 28, 10
- Cholesterol biosynthesis 1 (Bloch pathway): 27, 21
- Biopterin metabolism: 27, 12
- Pool reactions: 25, 19
- Protein assembly: 24, 13
- Beta oxidation of poly-unsaturated fatty acids (mitochondrial): 22, 11
- Galactose metabolism: 21, 29
- Propanoate metabolism: 21, 45
- Acylglycerides metabolism: 21, 39
- Beta oxidation of phytanic acid (peroxisomal): 21, 24
- Beta oxidation of unsaturated fatty acids (n-9) (mitochondrial): 21, 14
- Glycosphingolipid metabolism: 21, 78
- Isolated: 21, 474
- Aminoacyl-tRNA biosynthesis: 20, 20
- Fatty acid elongation (even-chain): 20, 15
- O-glycan metabolism: 19, 33
- Beta oxidation of di-unsaturated fatty acids (n-6) (peroxisomal): 19, 11
- Beta oxidation of di-unsaturated fatty acids (n-6) (mitochondrial): 19, 16
- Pantothenate and CoA biosynthesis: 19, 15
- Porphyrin metabolism: 18, 18
- Fructose and mannose metabolism: 17, 27
- Glutathione metabolism: 17, 33
- Beta oxidation of unsaturated fatty acids (n-7) (mitochondrial): 17, 14
- Cholesterol biosynthesis 3 (Kandustch-Russell pathway): 16, 9
- Pentose and glucuronate interconversions: 15, 13
- Histidine metabolism: 15, 45
- Tryptophan metabolism: 14, 19
- Biotin metabolism: 14, 4
- Beta-alanine metabolism: 13, 19
- Beta oxidation of branched-chain fatty acids (mitochondrial): 13, 10
- Serotonin and melatonin biosynthesis: 13, 29
- Metabolism of other amino acids: 12, 9
- Fatty acid elongation (odd-chain): 12, 15
- Fatty acid desaturation (even-chain): 12, 6
- Dietary fiber binding: 12, 0
- Glucocorticoid biosynthesis: 11, 8
- Ascorbate and aldarate metabolism: 11, 8
- Vitamin B6 metabolism: 11, 8
- Oxidative phosphorylation: 10, 100
- ROS detoxification: 10, 4
- Terpenoid backbone biosynthesis: 10, 8
- Glycosphingolipid biosynthesis-globo series: 10, 13
- Ubiquinone synthesis: 10, 3
- Artificial reactions: 9, 0
- Protein modification: 8, 205
- Sulfur metabolism: 8, 7
- C5-branched dibasic acid metabolism: 8, 3
- Carnitine shuttle (peroxisomal): 8, 7
- Beta oxidation of unsaturated fatty acids (n-7) (peroxisomal): 8, 9
- Ether lipid metabolism: 8, 40
- Phosphatidylinositol phosphate metabolism: 8, 9
- Butanoate metabolism: 7, 18
- Riboflavin metabolism: 6, 13
- Thiamine metabolism: 6, 3
- Vitamin A metabolism: 6, 7
- Phenylalanine metabolism: 6, 3
- Cholesterol biosynthesis 2: 4, 3
- Heme synthesis: 4, 2
- Vitamin B12 metabolism: 3, 2
- Heme degradation: 3, 3
- CoA synthesis: 3, 1
- Fatty acid desaturation (odd-chain): 2, 2
- Urea cycle: 2, 1
- Hippurate metabolism: 2, 0
- Lipoic acid metabolism: 1, 1
- Beta oxidation of odd-chain fatty acids (peroxisomal): 1, 0
- Vitamin C metabolism: 1, 0
- Vitamin B2 metabolism: 1, 1
- CoA catabolism: 1, 0

Biomass reaction Protein pool for biomass reaction: 0.0721 glycyl-tRNA(gly) + 0.0801 L-alanyl-tRNA(ala) + 0.0512 L-arginyl-tRNA(arg) + 0.0375 L-asparaginyl-tRNA(asn) + 0.0556 L-aspartyl-tRNA(asp) + 0.0183 L-cysteinyl-tRNA(cys) + 0.0428 L-glutaminyl-tRNA(gln) + 0.0783 L-glutamyl-tRNA(glu) + 0.0228 L-histidyl-tRNA(his) + 0.0442 L-isoleucyl-tRNA(ile) + 0.0911 L-leucyl-tRNA(leu) + 0.0719 L-lysyl-tRNA(lys) + 0.0222 L-methionyl-tRNA(met) + 0.0368 L-phenylalanyl-tRNA(phe) + 0.051 L-prolyl-tRNA(pro) + 0.0661 L-seryl-tRNA(ser) + 0.0535 L-threonyl-tRNA(thr) + 0.0098 L-tryptophanyl-tRNA(trp) + 0.0281 L-tyrosyl-tRNA(tyr) + 0.0667 L-valyl-tRNA(val) => 0.0801 tRNA(ala) + 0.0512 tRNA(arg) + 0.0375 tRNA(asn) + 0.0556 tRNA(asp) + 0.0183 tRNA(cys) + 0.0428 tRNA(gln) + 0.0783 tRNA(glu) + 0.0721 tRNA(gly) + 0.0228 tRNA(his) + 0.0442 tRNA(ile) + 0.0911 tRNA(leu) + 0.0719 tRNA(lys) + 0.0222 tRNA(met) + 0.0368 tRNA(phe) + 0.051 tRNA(pro) + 0.0661 tRNA(ser) + 0.0535 tRNA(thr) + 0.0098 tRNA(trp) + 0.0281 tRNA(tyr) + 0.0667 tRNA(val) + protein pool biomass

Biomass reaction Lipid pool for biomass reaction: 0.1155 cholesterol + 0.0115 cholesterol-ester pool + 0.0205 CL pool + 0.5029 PC-LD pool + 0.1905 PE-LD pool + 0.0692 PI pool + 0.019 PS-LD pool + 0.0613 SM pool + 0.0096 PG-CL pool => lipid pool biomass